Pseudomonas_fluorescens_SBW25_SEED_model (auz107/DS_Lab): Cysteine and methionine metabolism
Organism: Pseudomonas fluorescens
15 reactions and 22 genes.
The model file names no subsystems; reactions are grouped by the subsystem or pathway that their identifiers have in BiGG, VMH, KEGG or MetaCyc, so a group may be only a fragment of its pathway.

reaction | equation | compartment | EC | gene rule | PMID
rxn03057_c0: 5-Methylthio-5-deoxy-D-ribose-1-phosphate ketol-isomerase | methylthioribose-1-phosphate <=> methylthioribulose-1-phosphate | cytosol_0 | 5.3.1.23 | kb|g.392.peg.263 | -
rxn05092_c0: 1,2-dihydroxy-5-(methylthio)pent-1-en-3-one:oxygen oxidoreductase | 1,2-dihydroxy-3-keto-5-methylthiopentene + O2 => H+ + 4-methylthio 2-oxobutyrate + Formate | cytosol_0 | 1.13.11.54 | kb|g.392.peg.3533 | -
rxn00423_c0: serine O-acetyltransferase | L-Serine + Acetyl-CoA => CoA + O-Acetyl-L-serine | cytosol_0 | 2.3.1.30 | kb|g.392.peg.4713 or kb|g.392.peg.4351 or kb|g.392.peg.4620 | -
rxn00649_c0: O3-Acetyl-L-serine acetate-lyase (adding hydrogen sulfide) | H2S + O-Acetyl-L-serine => H+ + L-Cysteine + Acetate | cytosol_0 | 2.5.1.47 | kb|g.392.peg.4164 or kb|g.392.peg.4509 or kb|g.392.peg.521 or kb|g.392.peg.191 | -
rxn00566_c0: L-Cysteine L-homocysteine-lyase (deaminating) | L-Cysteine + H2O => Pyruvate + NH3 + H2S | cytosol_0 | 4.1.99.1 | kb|g.392.peg.1275 or kb|g.392.peg.2616 | -
rxn00952_c0: O-Acetyl-L-homoserine acetate-lyase (adding methanethiol) | O-Acetyl-L-homoserine + H2S => H+ + Homocysteine + Acetate | cytosol_0 | 4.2.99.10 | kb|g.392.peg.5462 or kb|g.392.peg.3512 or kb|g.392.peg.2406 | -
rxn03052_c0: 5-Methyltetrahydropteroyltri-L-glutamate:L-homocysteine | Homocysteine + 5-Methyltetrahydropteroyltri-L-glutamate <=> Tetrahydropteroyltri-L-glutamate + L-Methionine | cytosol_0 | 2.1.1.14 | kb|g.392.peg.3891 | -
rxn00693_c0: 5-Methyltetrahydrofolate:L-homocysteine S-methyltransferase | 5-Methyltetrahydrofolate + Homocysteine <=> L-Methionine + Tetrahydrofolate | cytosol_0 | 2.1.1.14 | kb|g.392.peg.2250 | -
rxn00126_c0: ATP:L-methione S-adenosyltransferase | L-Methionine + ATP + H2O => Phosphate + S-Adenosyl-L-methionine + PPi | cytosol_0 | 2.5.1.6 | kb|g.392.peg.5066 | -
rxn00452_c0: S-Adenosyl-L-methionine:L-homocysteine S-methyltransferase | Homocysteine + S-Adenosyl-L-methionine => H+ + L-Methionine + S-Adenosyl-homocysteine | cytosol_0 | 2.1.1.10 | kb|g.392.peg.1944 | -
rxn00141_c0: S-Adenosyl-L-homocysteine hydrolase | H2O + S-Adenosyl-homocysteine <=> Adenosine + Homocysteine | cytosol_0 | 3.3.1.1 | kb|g.392.peg.5911 | -
rxn06077_c0: L-methionine:oxidized-thioredoxin S-oxidoreductase | trdox + L-Methionine + H2O <=> L-Methionine S-oxide + trdrd | cytosol_0 | 1.8.4.13 | kb|g.392.peg.5491 or kb|g.392.peg.3363 | -
rxn06078_c0: O-Acetyl-L-homoserine acetate-lyase (adding methanethiol) | O-Acetyl-L-homoserine + H2S2O3 + trdrd => trdox + Homocysteine + Sulfite + Acetate | cytosol_0 | 2.5.1.49 | kb|g.392.peg.5462 or kb|g.392.peg.3512 or kb|g.392.peg.2406 | -
rxn05957_c0: O-Succinyl-L-homoserine succinate-lyase (adding cysteine) | H2S + O-Succinyl-L-homoserine => H+ + Succinate + Homocysteine | cytosol_0 | 2.5.1.48 | kb|g.392.peg.5462 or kb|g.392.peg.3512 | -
rxn01303_c0: Acetyl-CoA:L-homoserine O-acetyltransferase | L-Homoserine + Acetyl-CoA => O-Acetyl-L-homoserine + CoA | cytosol_0 | 2.3.1.31 | kb|g.392.peg.5019 | -

Genes: kb|g.392.peg.5462, kb|g.392.peg.3512, kb|g.392.peg.2406, kb|g.392.peg.3891, kb|g.392.peg.4164, kb|g.392.peg.4509, kb|g.392.peg.521, kb|g.392.peg.191, kb|g.392.peg.2250, kb|g.392.peg.263, kb|g.392.peg.3533, kb|g.392.peg.4713, kb|g.392.peg.4351, kb|g.392.peg.4620, kb|g.392.peg.1275, kb|g.392.peg.2616, kb|g.392.peg.5019, kb|g.392.peg.5066, kb|g.392.peg.5911, kb|g.392.peg.1944, kb|g.392.peg.5491, kb|g.392.peg.3363